One subsystem of MAG1 (Sahak212/metabolic_models), a genome-scale metabolic model of an organism or community that the file does not name: 7 reactions and 5 genes.

- 2 Acetyl-CoA ⇌ CoA + Acetoacetyl-CoA in the cytosol. Acetyl-CoA:acetyl-CoA C-acetyltransferase (EC 2.3.1.16, 2.3.1.9), encoded by gnl_Prokka_MAG1_2_891687_890530.
- H2O + Acetyl-CoA + Acetoacetyl-CoA → H+ + CoA + HMG-CoA in the cytosol. acetyl-CoA:acetoacetyl-CoA C-acetyltransferase (thioester-hydrolysing, carboxymethyl-forming) (EC 2.3.3.10, 4.1.3.5), encoded by gnl_Prokka_MAG1_2_892733_891699.
- 2 H+ + 2 NADPH + HMG-CoA → 2 NADP + CoA + Mevalonic acid in the cytosol. (R)-Mevalonate:NADP+ oxidoreductase (CoA acylating) (EC 1.1.1.34), encoded by gnl_Prokka_MAG1_2_888815_890017.
- Isopentenyldiphosphate ⇌ DMAPP in the cytosol. Isopentenyl-diphosphate delta3-delta2-isomerase (EC 5.3.3.2), encoded by gnl_Prokka_MAG1_2_194490_195500.
- Acetyl-CoA + Butyryl-CoA ⇌ CoA + 3-Oxohexanoyl-CoA in the cytosol. butanoyl-CoA:acetyl-CoA C-butanoyltransferase (EC 2.3.1.16), encoded by gnl_Prokka_MAG1_2_891687_890530.
- H+ + trans-anhydromevalonate 5-phosphate-c0 → CO2 + Isopentenyl phosphate in the cytosol. anhydromevalonate phosphate decarboxylase (EC 4.1.1.33), encoded by gnl_Prokka_MAG1_2_405685_406887.
- Isopentenyl phosphate ⇌ DMAP in the cytosol. Isopentenyl phosphate isomerase (EC 5.3.3.2), encoded by gnl_Prokka_MAG1_2_194490_195500.

Genes: gnl_Prokka_MAG1_2_891687_890530, gnl_Prokka_MAG1_2_194490_195500, gnl_Prokka_MAG1_2_892733_891699, gnl_Prokka_MAG1_2_888815_890017, gnl_Prokka_MAG1_2_405685_406887

Subsystem: mevalonate pathway IV (archaea)